One subsystem of 1244529.3 (emmamglass/Bacterial_Pathogens_GENRE_Database), a genome-scale metabolic model of Campylobacter fetus subsp. testudinum Sp3: 3 reactions and 5 genes.
The model file names no subsystems; reactions are grouped by the subsystem or pathway that their identifiers have in BiGG, VMH, KEGG or MetaCyc, so a group may be only a fragment of its pathway.
The model names genes by KEGG entries, such as camp:CFT03427_1435. These are probably homologs, not this organism's own genes.

1. 4-oxalocrotonate tautomerase, EC 5.3.2.-, 5.3.2.6
   2-Hydroxymuconate <=> 4-Oxalocrotonate  (cytosol)
   Genes: camp:CFT03427_1435 or camp:CFT03427_0316

2. 2-Carboxy-2,5-dihydro-5-oxofuran-2-acetate lyase (decyclizing), EC 5.5.1.2
   4-Carboxymuconolactone => 3-Carboxy-cis,cis-muconate + H+  (cytosol)
   Genes: smul:SMUL_2590

3. 4-Carboxymuconolactone carboxy-lyase, EC 4.1.1.44
   H+ + 4-Carboxymuconolactone => 3-oxoadipate-enol-lactone + CO2  (cytosol)
   Genes: hhm:BN341_12140 or camp:CFT03427_1734

Genes: camp:CFT03427_1435, camp:CFT03427_0316, smul:SMUL_2590, hhm:BN341_12140, camp:CFT03427_1734

Subsystem: Benzoate degradation